One subsystem of BiGGr 562_13754, a genome-scale metabolic model of Escherichia coli (genome 562.13754): 14 reactions and 12 genes.
The model file names no subsystems; reactions are grouped by the subsystem or pathway that their identifiers have in BiGG, VMH, KEGG or MetaCyc, so a group may be only a fragment of its pathway.

1. HCO3 equilibration reaction
   CO2 + H2O <=> hydron + hydrogencarbonate  (cytosol)
   Genes: FLPILCDE_00479 or FLPILCDE_00695

2. Cyanate aminohydrolase, EC 4.2.1.104
   cyanate + 3 hydron + hydrogencarbonate => 2 CO2 + ammonium  (cytosol)
   Genes: FLPILCDE_00696

3. Ureidoglycolate hydrolase, EC 3.5.1.116, 3.5.3.19
   H2O + 2 hydron + (-)-ureidoglycolate => CO2 + glyoxylate + 2 ammonium  (cytosol)
   Genes: FLPILCDE_00852

4. Carbamate kinase, EC 2.7.2.2
   ATP(4-) + CO2 + ammonium <=> ADP(3-) + carbamoyl phosphate(2-) + 2 hydron  (cytosol)
   Genes: FLPILCDE_00867

5. NADH:flavorubredoxin oxidoreductase, EC 1.7.1.14
   hydron + NADH(2-) + 2 nitric oxide => H2O + dinitrogen oxide + NAD(1-)  (cytosol)
   Genes: FLPILCDE_03084 and FLPILCDE_03083

6. Allantoate amidinohydrolase
   allantoate + H2O + 2 hydron => CO2 + ammonium + (S)-2-ureidoglycine zwitterion  (cytosol)
   Genes: FLPILCDE_00862

7. ureidoglycine aminohydrolase
   H2O + (S)-2-ureidoglycine zwitterion => ammonium + (-)-ureidoglycolate  (cytosol)
   Genes: FLPILCDE_00861

8. allantoinase, EC 3.5.2.5
   1-(5-hydroxy-2-oxo-2,3-dihydroimidazol-4-yl)urea + H2O => allantoate + hydron  (cytosol)
   Genes: FLPILCDE_00858

9. nitric oxide dioxygenase, EC 1.14.12.17
   NADPH(4-) + 2 nitric oxide + 2 dioxygen => hydron + NADP(3-) + 2 nitrate  (cytosol)
   Genes: FLPILCDE_02957

10. nitric oxide dioxygenase, EC 1.14.12.17
   NADH(2-) + 2 nitric oxide + 2 dioxygen => hydron + NAD(1-) + 2 nitrate  (cytosol)
   Genes: FLPILCDE_02957

11. 4-(2-Aminoethyl)-1,2-benzenediol:oxygen oxidoreductase(deaminating)(flavin-containing), EC 1.4.3.21, 1.4.3.4, 1.4.9.2
   dopaminium(1+) + H2O + dioxygen => 3,4-dihydroxyphenylacetaldehyde + hydrogen peroxide + ammonium  (periplasm)
   Genes: FLPILCDE_01811

12. Tyramine:oxygen oxidoreductase(deaminating)(flavin-containing) (periplasm), EC 1.4.3.21, 1.4.3.22, 1.4.3.4
   H2O + dioxygen + tyraminium => (4-hydroxyphenyl)acetaldehyde + hydrogen peroxide + ammonium  (periplasm)
   Genes: FLPILCDE_01811

13. Phenethylamine oxidase, EC 1.4.3.21, 1.4.3.22, 1.4.3.4
   H2O + dioxygen + 2-phenylethanaminium => hydrogen peroxide + ammonium + phenylacetaldehyde  (periplasm)
   Genes: FLPILCDE_01811

14. oxamate transcarbamoylase, EC 2.1.3.5
   oxalurate + phosphate => carbamoyl phosphate(2-) + oxamate  (cytosol)

Genes: FLPILCDE_00479, FLPILCDE_00695, FLPILCDE_00858, FLPILCDE_00696, FLPILCDE_00852, FLPILCDE_00867, FLPILCDE_02957, FLPILCDE_03084, FLPILCDE_03083, FLPILCDE_01811, FLPILCDE_00862, FLPILCDE_00861

Subsystem: Nitrogen metabolism